AGORA2 Acinetobacter calcoaceticus TG19585: Cholesterol metabolism
Organism: Acinetobacter calcoaceticus TG19585
5 reactions and 4 genes.

1. Dimethylallyltranstransferase (DMATT), EC 2.5.1.1
   Dimethylallyl diphosphate + Isopentenyl diphosphate → Geranyl diphosphate + Diphosphate  (cytosol)
   Genes: B789_RS0117500 and unknown genes
   Rhea 22411; KEGG R01658; MetaNetX MNXR97512

2. Geranyltranstransferase (GRTT), EC 2.5.1.10
   Geranyl diphosphate + Isopentenyl diphosphate → Farnesyl diphosphate + Diphosphate  (cytosol)
   Genes: (unknown gene and B789_RS0117500 and unknown genes or B789_RS0117500
   Rhea 19364; KEGG R02003; MetaNetX MNXR99634

3. Farnesyltranstransferase (Trans, Trans, Cis-Geranylgeranyl Diphosphate-Generating) (FT), EC 2.5.1.-
   Farnesyl diphosphate + Isopentenyl diphosphate → Diphosphate + trans,trans,cis-Geranylgeranyl diphosphate  (cytosol)
   Genes: B789_RS0104870
   MetaNetX MNXR99666

4. Squalene epoxidase (nad[c]) (SQLE)
   proton + Nicotinamide adenine dinucleotide - reduced + O2 + squalene → (S)-2,3-epoxysqualene + Water + Nicotinamide adenine dinucleotide  (cytosol)
   Genes: DY143_RS11315 [WP_003650584.1]
   MetaNetX MNXR4898

5. (S)-2,3-epoxysqualene synthase (SSQEPXS), EC 5.4.99.7
   lanosterol → (S)-2,3-epoxysqualene  (cytosol)
   Genes: B789_RS0117125
   MetaNetX MNXR3256